One subsystem of v4.1.2 (Halion1/dFBA-Y.lipo), a genome-scale metabolic model of Yarrowia lipolytica: 10 reactions and 11 genes.

reaction | equation | compartment | EC | gene rule | PMID
2-hexaprenyl-6-methoxyphenol monooxygenase | 2-hexaprenyl-6-methoxyphenol + oxygen => 2-hexaprenyl-6-methoxy-1,4-benzoquinone + H2O | mitochondrion | 1.14.13.-, 2.1.1.114, 2.1.1.201, 2.1.1.64, 2.7.-.- | YALI0F27247g and YALI0B15664g and YALI0A09042g and YALI0F27313g and YALI0C18205g and YALI0B15884g and YALI0E15224g | 15792955
2-hexaprenyl-6-methoxy-1,4-benzoquinone methyltransferase | 2-hexaprenyl-6-methoxy-1,4-benzoquinone + S-adenosyl-L-methionine => 2-hexaprenyl-6-methoxy-3-methyl-1,4-benzoquinone + H+ + S-adenosyl-L-homocysteine | mitochondrion | 1.14.13.-, 2.1.1.114, 2.1.1.201, 2.1.1.64, 2.7.-.- | YALI0F27247g and YALI0B15664g and YALI0A09042g and YALI0F27313g and YALI0C18205g and YALI0B15884g and YALI0E15224g | 15792955
quinone oxidoreductase | 2-hexaprenyl-6-methoxy-3-methyl-1,4-benzoquinone + H+ + NADH + oxygen => 2-hexaprenyl-5-hydroxy-6-methoxy-3-methyl-1,4-benzoquinone + H2O + NAD | mitochondrion | 1.14.13.-, 2.1.1.114, 2.1.1.201, 2.1.1.64, 2.7.-.- | YALI0F27247g and YALI0B15664g and YALI0A09042g and YALI0F27313g and YALI0C18205g and YALI0B15884g and YALI0E15224g | -
hexaprenyldihydroxybenzoate methyltransferase | 2-hexaprenyl-5-hydroxy-6-methoxy-3-methyl-1,4-benzoquinone + H+ + S-adenosyl-L-methionine => S-adenosyl-L-homocysteine + ubiquinol-6 | mitochondrion | 1.14.13.-, 2.1.1.114, 2.1.1.201, 2.1.1.64, 2.7.-.- | YALI0F27247g and YALI0B15664g and YALI0A09042g and YALI0F27313g and YALI0C18205g and YALI0B15884g and YALI0E15224g | -
hydroxybenzoate octaprenyltransferase | 4-hydroxybenzoate + hexaprenyl diphosphate => 3-hexaprenyl-4-hydroxybenzoic acid + diphosphate | mitochondrion | 2.5.1.39 | YALI0F05610g | -
S-adenosyl-L-methionine:3-hexaprenyl-4,5-dihydroxylate O-methyltransferase | 3-hexaprenyl-4,5-dihydroxybenzoic acid + S-adenosyl-L-methionine => 3-hexaprenyl-4-hydroxy-5-methoxybenzoic acid + H+ + S-adenosyl-L-homocysteine | mitochondrion | 1.14.13.-, 2.1.1.114, 2.1.1.201, 2.1.1.64, 2.7.-.- | YALI0F27247g and YALI0B15664g and YALI0A09042g and YALI0F27313g and YALI0C18205g and YALI0B15884g and YALI0E15224g | 15792955
2-aminoadipate transaminase | 2-oxoadipic acid + L-glutamate <=> 2-oxoglutarate + L-2-aminoadipate | cytoplasm | 2.6.1.39, 2.6.1.57, 2.6.1.7 | YALI0E08360g or YALI0E20977g or YALI0E28787g | 10714900, 19342587
phenylalanine transaminase | 2-oxoglutarate + L-phenylalanine <=> keto-phenylpyruvate + L-glutamate | cytoplasm | 2.6.1.39, 2.6.1.57 | YALI0E20977g | 9491082, 9491083
tyrosine transaminase | 3-(4-hydroxyphenyl)pyruvate + L-glutamate <=> 2-oxoglutarate + L-tyrosine | cytoplasm | 2.6.1.39, 2.6.1.57 | YALI0E20977g | 9491082, 9491083
tryptophan transaminase | 2-oxoglutarate + L-tryptophan => indole-3-pyruvate + L-glutamate | cytoplasm | 2.6.1.39, 2.6.1.57 | YALI0E20977g | 9491082, 9491083

Subsystem: Ubiquinone and other terpenoid-quinone biosynthesis